# De Novo Triacylglycerol Biosynthesis TG(18:2(9Z,12Z)/22:1(13Z)/22:5(7Z,10Z,13Z,16Z,19Z)) (SMP0075579, PW076595)

Organism: Bos taurus
Category: Metabolic

## Reactions and transport
1. NADH + Dihydroxyacetone phosphate + Hydrogen Ion => NAD + Glycerol 3-phosphate; catalyst: Glycerol-3-phosphate dehydrogenase [NAD(+)], cytoplasmic (GPD1)
2. Linoleoyl-CoA + Glycerol 3-phosphate => Coenzyme A + LPA(18:2(9Z,12Z)/0:0); catalyst: Dihydroxyacetone phosphate acyltransferase (GNPAT)
3. Transport: LPA(18:2(9Z,12Z)/0:0) [Mitochondrial Outer Membrane] => LPA(18:2(9Z,12Z)/0:0) [Endoplasmic Reticulum Membrane]
4. LPA(18:2(9Z,12Z)/0:0) + Erucoyl-CoA => Coenzyme A + PA(18:2(9Z,12Z)/22:1(13Z)); catalyst: 1-acyl-sn-glycerol-3-phosphate acyltransferase alpha (AGPAT1)
5. Water + PA(18:2(9Z,12Z)/22:1(13Z)) => DG(18:2(9Z,12Z)/22:1(13Z)/0:0) + Phosphate; catalyst: Lipin 1 (LPIN1)
6. Clupanodonoyl-CoA + DG(18:2(9Z,12Z)/22:1(13Z)/0:0) => Coenzyme A + TG(18:2(9Z,12Z)/22:1(13Z)/22:5(7Z,10Z,13Z,16Z,19Z)); catalyst: Diacylglycerol O-acyltransferase 1 (DGAT1)

## Linked pathways
Glycolysis via Dihydroxyacetone phosphate

## Proteins
Glycerol-3-phosphate dehydrogenase [NAD(+)], cytoplasmic (GPD1, Q5EA88); Dihydroxyacetone phosphate acyltransferase (GNPAT, A4IF87); Lipin 1 (LPIN1, E1BPE8); Diacylglycerol O-acyltransferase 1 (DGAT1, Q8MK44); 1-acyl-sn-glycerol-3-phosphate acyltransferase alpha (AGPAT1, Q95JH2)

## Metabolites
Clupanodonoyl-CoA; Coenzyme A; DG(18:2(9Z,12Z)/22:1(13Z)/0:0); Dihydroxyacetone phosphate; Erucoyl-CoA; Glycerol 3-phosphate; Hydrogen Ion; LPA(18:2(9Z,12Z)/0:0); Linoleoyl-CoA; NAD; NADH; PA(18:2(9Z,12Z)/22:1(13Z)); Phosphate; TG(18:2(9Z,12Z)/22:1(13Z)/22:5(7Z,10Z,13Z,16Z,19Z)); Water

## Summary
A triglyceride (TG, triacylglycerol, TAG, or triacylglyceride) is an ester derived from glycerol and three fatty acids. Triglycerides are the main constituents of body fat in humans and other animals, as well as vegetable fat. They are also present in the blood to enable the bidirectional transference of adipose fat and blood glucose from the liver, and are a major component of human skin oils (Wikipedia). De novo biosynthesis of triglycerides is also known as the phosphatidic acid pathway, and it is mainly associated with the liver and adipose tissue. All membrane-localized enzymes are coloured dark green in the image. First, dihydroxyacetone phosphate (or glycerone phosphate) from glycolysis is used by the cytosolic enzyme glycerol-3-phosphate dehydrogenase [NAD(+)] to synthesize sn-glycerol 3-phosphate. Second, the mitochondrial outer membrane enzyme glycerol-3-phosphate acyltransferase esterifies an acyl-group to the sn-1 position of sn-glycerol 3-phosphate to form 1-acyl-sn-glycerol 3-phosphate (lysophosphatidic acid or LPA). The next three steps are localized to the endoplasmic reticulum membrane. The enzyme 1-acyl-sn-glycerol-3-phosphate acyltransferase converts LPA into phosphatidic acid (1,2-diacyl-sn-glycerol 3-phosphate) by esterifying an acyl-group to the sn-2 position of the glycerol backbone. Next, magnesium-dependent phosphatidate phosphatase catalyzes the conversion of phosphatidic acid into diacylglycerol. Last, the enzyme diacylglycerol O-acyltransferase synthesizes triacylglycerol from diacylglycerol and a fatty acyl-CoA.